AGORA2 Blautia nov ERR1022378: Exchange/demand reaction
Organism: Blautia nov ERR1022378
132 reactions and 131 genes.

- ATP + H2O => ADP + H+ + phosphate in the cytosol. Demand for ATP, Cytosolic, no gene assigned.
- => DNA replication in the cytosol. DNA replication, encoded by ERR1022378.contigs.RAST.CDS.1965 and unknown gene and (ERR1022378.contigs.RAST.CDS.3486 or ERR1022378.contigs.RAST.CDS.2899 or ERR1022378.contigs.RAST.CDS.365) and ERR1022378.contigs.RAST.CDS.3737 and (ERR1022378.contigs.RAST.CDS.1890 or ERR1022378.contigs.RAST.CDS.3415 or ERR1022378.contigs.RAST.CDS.1609 or ERR1022378.contigs.RAST.CDS.1307 or ERR1022378.contigs.RAST.CDS.3310) and (ERR1022378.contigs.RAST.CDS.77 or ERR1022378.contigs.RAST.CDS.746 or ERR1022378.contigs.RAST.CDS.1009 or ERR1022378.contigs.RAST.CDS.2114 or ERR1022378.contigs.RAST.CDS.2424 or ERR1022378.contigs.RAST.CDS.3562 or ERR1022378.contigs.RAST.CDS.1434) and unknown gene and ERR1022378.contigs.RAST.CDS.2644 and ERR1022378.contigs.RAST.CDS.2803 and (ERR1022378.contigs.RAST.CDS.930 or ERR1022378.contigs.RAST.CDS.2577 or ERR1022378.contigs.RAST.CDS.3567) and ERR1022378.contigs.RAST.CDS.2802 and ERR1022378.contigs.RAST.CDS.2583 and (ERR1022378.contigs.RAST.CDS.178 or ERR1022378.contigs.RAST.CDS.263 or ERR1022378.contigs.RAST.CDS.31 or ERR1022378.contigs.RAST.CDS.823 or ERR1022378.contigs.RAST.CDS.2334 or ERR1022378.contigs.RAST.CDS.2501 or ERR1022378.contigs.RAST.CDS.187 or ERR1022378.contigs.RAST.CDS.581 or ERR1022378.contigs.RAST.CDS.1886) and ERR1022378.contigs.RAST.CDS.1187 and unknown gene and ERR1022378.contigs.RAST.CDS.2936 and ERR1022378.contigs.RAST.CDS.650 and unknown gene and (ERR1022378.contigs.RAST.CDS.879 or ERR1022378.contigs.RAST.CDS.259) and (ERR1022378.contigs.RAST.CDS.878 or ERR1022378.contigs.RAST.CDS.258) and ERR1022378.contigs.RAST.CDS.2500 and ERR1022378.contigs.RAST.CDS.2849 and ERR1022378.contigs.RAST.CDS.2935.
- => Protein biosynthesis in the cytosol. Protein biosynthesis, encoded by ERR1022378.contigs.RAST.CDS.3414 and ERR1022378.contigs.RAST.CDS.3192 and unknown gene and ERR1022378.contigs.RAST.CDS.3487 and ERR1022378.contigs.RAST.CDS.2793 and unknown gene and ERR1022378.contigs.RAST.CDS.1254 and ERR1022378.contigs.RAST.CDS.2834 and ERR1022378.contigs.RAST.CDS.860 and ERR1022378.contigs.RAST.CDS.3176 and ERR1022378.contigs.RAST.CDS.2621 and ERR1022378.contigs.RAST.CDS.154 and ERR1022378.contigs.RAST.CDS.3179 and ERR1022378.contigs.RAST.CDS.2851 and ERR1022378.contigs.RAST.CDS.3177 and ERR1022378.contigs.RAST.CDS.1991 and ERR1022378.contigs.RAST.CDS.3181 and ERR1022378.contigs.RAST.CDS.378 and ERR1022378.contigs.RAST.CDS.2651 and ERR1022378.contigs.RAST.CDS.3201 and (ERR1022378.contigs.RAST.CDS.2529 or ERR1022378.contigs.RAST.CDS.2751) and ERR1022378.contigs.RAST.CDS.1256 and ERR1022378.contigs.RAST.CDS.3190 and ERR1022378.contigs.RAST.CDS.3178 and (ERR1022378.contigs.RAST.CDS.1294 or ERR1022378.contigs.RAST.CDS.2322 or ERR1022378.contigs.RAST.CDS.1317 or ERR1022378.contigs.RAST.CDS.2473) and ERR1022378.contigs.RAST.CDS.2792 and ERR1022378.contigs.RAST.CDS.1998 and ERR1022378.contigs.RAST.CDS.1955 and ERR1022378.contigs.RAST.CDS.3183 and ERR1022378.contigs.RAST.CDS.1971 and ERR1022378.contigs.RAST.CDS.2753 and ERR1022378.contigs.RAST.CDS.3187 and ERR1022378.contigs.RAST.CDS.3185 and ERR1022378.contigs.RAST.CDS.1903 and ERR1022378.contigs.RAST.CDS.2794 and ERR1022378.contigs.RAST.CDS.3205 and ERR1022378.contigs.RAST.CDS.2518 and ERR1022378.contigs.RAST.CDS.1722 and ERR1022378.contigs.RAST.CDS.3180 and ERR1022378.contigs.RAST.CDS.2412 and ERR1022378.contigs.RAST.CDS.2620 and ERR1022378.contigs.RAST.CDS.3194 and ERR1022378.contigs.RAST.CDS.3202 and ERR1022378.contigs.RAST.CDS.2411 and ERR1022378.contigs.RAST.CDS.2752 and ERR1022378.contigs.RAST.CDS.856 and ERR1022378.contigs.RAST.CDS.891 and ERR1022378.contigs.RAST.CDS.3416 and ERR1022378.contigs.RAST.CDS.3200 and ERR1022378.contigs.RAST.CDS.2754 and unknown gene and ERR1022378.contigs.RAST.CDS.2507 and ERR1022378.contigs.RAST.CDS.1836 and ERR1022378.contigs.RAST.CDS.3193 and ERR1022378.contigs.RAST.CDS.3186 and ERR1022378.contigs.RAST.CDS.2877 and ERR1022378.contigs.RAST.CDS.2530 and ERR1022378.contigs.RAST.CDS.3191 and ERR1022378.contigs.RAST.CDS.3203 and ERR1022378.contigs.RAST.CDS.3182 and ERR1022378.contigs.RAST.CDS.2933 and ERR1022378.contigs.RAST.CDS.3418 and (ERR1022378.contigs.RAST.CDS.2614 or ERR1022378.contigs.RAST.CDS.1212) and ERR1022378.contigs.RAST.CDS.2876 and ERR1022378.contigs.RAST.CDS.3188 and ERR1022378.contigs.RAST.CDS.1723 and ERR1022378.contigs.RAST.CDS.2915 and ERR1022378.contigs.RAST.CDS.3175 and ERR1022378.contigs.RAST.CDS.3184 and ERR1022378.contigs.RAST.CDS.2772 and ERR1022378.contigs.RAST.CDS.1074 and ERR1022378.contigs.RAST.CDS.3174 and ERR1022378.contigs.RAST.CDS.3736 and ERR1022378.contigs.RAST.CDS.2462 and ERR1022378.contigs.RAST.CDS.1990 and ERR1022378.contigs.RAST.CDS.827 and ERR1022378.contigs.RAST.CDS.3189.
- => RNA transcription in the cytosol. RNA transcription, encoded by ERR1022378.contigs.RAST.CDS.2642 and ERR1022378.contigs.RAST.CDS.881 and ERR1022378.contigs.RAST.CDS.2932 and ERR1022378.contigs.RAST.CDS.2615 and unknown genes and ERR1022378.contigs.RAST.CDS.1010 and ERR1022378.contigs.RAST.CDS.2616 and ERR1022378.contigs.RAST.CDS.1964 and unknown gene and ERR1022378.contigs.RAST.CDS.3204 and ERR1022378.contigs.RAST.CDS.1974.
Boundary reactions, cytosol, leaves the system: 4-Hydroxy-benzyl alcohol; 5-deoxyribose.
Boundary reactions, cytosol, both ways: 4,5-dihydroxy-2,3-pentanedione; Produced biomass; Peptidoglycan polymer (n-1 subunits).
Boundary reactions, extracellular space, both ways: meso-2,6-Diaminoheptanedioate; L-cysteate(1-); Acetate; Acetaldehyde; N-acetyl-D-glucosamine; Adenosylcobalamin; D-alanine; L-alanine; L-alanyl-L-aspartate; L-alanyl-L-glutamine; L-alanyl-L-glutamate; L-alanylglycine; L-alanyl-L-histidine; L-alanyl-L-leucine; L-alanyl-L-threonine; L-arabinose; Arbutin; L-arginine; Biotin; butanesulfonate; calcium(2+); Cob(I)alamin; Cob(II)alamin; Cadmium; L-cysteinylglycine; Chloride; Carbon dioxide; Co2+; chromate; Cu2+; laurate; Dextrin; 2-deoxy-D-ribose; ethanesulfonate; Ethanol; Fe2+; Fe3+; Folate; Formate; D-Fructose; Fumarate; D-Galactose; galactitol; D-Glucosamine; D-glucose; L-glutamate; Glycyl-L-asparagine; Glycyl-L-aspartate; Glycerol 3-phosphate; Gly-Cys; Glycyl-L-glutamine; Glycyl-L-glutamate; Glycylleucine; Glycyl-L-methionine; Glycylphenylalanine; Glycylproline; Glycyl-L-tyrosine; proton; Hydrogen; Water; hexanesulfonate; Hg2+; L-histidine; Hypoxanthine; L-isoleucine; Indole; Isethionic acid; potassium; D-lactate; L-lactate; L-leucine; Maltose; Maltohexaose; maltotriose; D-Mannose; D-Methionine; L-methionine; L-methionyl-L-alanine; L-methionine-R-sulfoxide; L-Methionine Sulfoxide; magnesium; Mn2+; D-Mannitol; Molybdate; 3-(n-Morpholino)Propanesulfonic Acid; Menaquinone 7; methanesulfonate; Sodium; Nicotinate; Ammonium; Nitrite; Nitrate; O2; octadecanoate (n-C18:0); Ornithine; Lead; L-phenylalanine; Protoheme; hydrogenphosphate; (R)-Pantothenate; L-proline; Putrescine; D-ribose; Riboflavin; Salicin; D-glucitol; L-serine; Siroheme; sulfate; Spermidine; Succinate; Sucrose; sulfoacetate; Taurine; Thiamin; Trehalose; tetradecanoate (n-C14:0); L-tyrosine; uracil; L-valine; Xanthine; aldehydo-D-xylose; Zinc.

Genes: ERR1022378.contigs.RAST.CDS.1965, ERR1022378.contigs.RAST.CDS.3486, ERR1022378.contigs.RAST.CDS.2899, ERR1022378.contigs.RAST.CDS.365, ERR1022378.contigs.RAST.CDS.3737, ERR1022378.contigs.RAST.CDS.1890, ERR1022378.contigs.RAST.CDS.3415, ERR1022378.contigs.RAST.CDS.1609, ERR1022378.contigs.RAST.CDS.1307, ERR1022378.contigs.RAST.CDS.3310, ERR1022378.contigs.RAST.CDS.77, ERR1022378.contigs.RAST.CDS.746, ERR1022378.contigs.RAST.CDS.1009, ERR1022378.contigs.RAST.CDS.2114, ERR1022378.contigs.RAST.CDS.2424, ERR1022378.contigs.RAST.CDS.3562, ERR1022378.contigs.RAST.CDS.1434, ERR1022378.contigs.RAST.CDS.2644, ERR1022378.contigs.RAST.CDS.2803, ERR1022378.contigs.RAST.CDS.930, ERR1022378.contigs.RAST.CDS.2577, ERR1022378.contigs.RAST.CDS.3567, ERR1022378.contigs.RAST.CDS.2802, ERR1022378.contigs.RAST.CDS.2583, ERR1022378.contigs.RAST.CDS.178, ERR1022378.contigs.RAST.CDS.263, ERR1022378.contigs.RAST.CDS.31, ERR1022378.contigs.RAST.CDS.823, ERR1022378.contigs.RAST.CDS.2334, ERR1022378.contigs.RAST.CDS.2501, ERR1022378.contigs.RAST.CDS.187, ERR1022378.contigs.RAST.CDS.581, ERR1022378.contigs.RAST.CDS.1886, ERR1022378.contigs.RAST.CDS.1187, ERR1022378.contigs.RAST.CDS.2936, ERR1022378.contigs.RAST.CDS.650, ERR1022378.contigs.RAST.CDS.879, ERR1022378.contigs.RAST.CDS.259, ERR1022378.contigs.RAST.CDS.878, ERR1022378.contigs.RAST.CDS.258, ERR1022378.contigs.RAST.CDS.2500, ERR1022378.contigs.RAST.CDS.2849, ERR1022378.contigs.RAST.CDS.2935, ERR1022378.contigs.RAST.CDS.3414, ERR1022378.contigs.RAST.CDS.3192, ERR1022378.contigs.RAST.CDS.3487, ERR1022378.contigs.RAST.CDS.2793, ERR1022378.contigs.RAST.CDS.1254, ERR1022378.contigs.RAST.CDS.2834, ERR1022378.contigs.RAST.CDS.860, ERR1022378.contigs.RAST.CDS.3176, ERR1022378.contigs.RAST.CDS.2621, ERR1022378.contigs.RAST.CDS.154, ERR1022378.contigs.RAST.CDS.3179, ERR1022378.contigs.RAST.CDS.2851, ERR1022378.contigs.RAST.CDS.3177, ERR1022378.contigs.RAST.CDS.1991, ERR1022378.contigs.RAST.CDS.3181, ERR1022378.contigs.RAST.CDS.378, ERR1022378.contigs.RAST.CDS.2651, ERR1022378.contigs.RAST.CDS.3201, ERR1022378.contigs.RAST.CDS.2529, ERR1022378.contigs.RAST.CDS.2751, ERR1022378.contigs.RAST.CDS.1256, ERR1022378.contigs.RAST.CDS.3190, ERR1022378.contigs.RAST.CDS.3178, ERR1022378.contigs.RAST.CDS.1294, ERR1022378.contigs.RAST.CDS.2322, ERR1022378.contigs.RAST.CDS.1317, ERR1022378.contigs.RAST.CDS.2473, ERR1022378.contigs.RAST.CDS.2792, ERR1022378.contigs.RAST.CDS.1998, ERR1022378.contigs.RAST.CDS.1955, ERR1022378.contigs.RAST.CDS.3183, ERR1022378.contigs.RAST.CDS.1971, ERR1022378.contigs.RAST.CDS.2753, ERR1022378.contigs.RAST.CDS.3187, ERR1022378.contigs.RAST.CDS.3185, ERR1022378.contigs.RAST.CDS.1903, ERR1022378.contigs.RAST.CDS.2794, ERR1022378.contigs.RAST.CDS.3205, ERR1022378.contigs.RAST.CDS.2518, ERR1022378.contigs.RAST.CDS.1722, ERR1022378.contigs.RAST.CDS.3180, ERR1022378.contigs.RAST.CDS.2412, ERR1022378.contigs.RAST.CDS.2620, ERR1022378.contigs.RAST.CDS.3194, ERR1022378.contigs.RAST.CDS.3202, ERR1022378.contigs.RAST.CDS.2411, ERR1022378.contigs.RAST.CDS.2752, ERR1022378.contigs.RAST.CDS.856, ERR1022378.contigs.RAST.CDS.891, ERR1022378.contigs.RAST.CDS.3416, ERR1022378.contigs.RAST.CDS.3200, ERR1022378.contigs.RAST.CDS.2754, ERR1022378.contigs.RAST.CDS.2507, ERR1022378.contigs.RAST.CDS.1836, ERR1022378.contigs.RAST.CDS.3193, ERR1022378.contigs.RAST.CDS.3186, ERR1022378.contigs.RAST.CDS.2877, ERR1022378.contigs.RAST.CDS.2530, ERR1022378.contigs.RAST.CDS.3191, ERR1022378.contigs.RAST.CDS.3203, ERR1022378.contigs.RAST.CDS.3182, ERR1022378.contigs.RAST.CDS.2933, ERR1022378.contigs.RAST.CDS.3418, ERR1022378.contigs.RAST.CDS.2614, ERR1022378.contigs.RAST.CDS.1212, ERR1022378.contigs.RAST.CDS.2876, ERR1022378.contigs.RAST.CDS.3188, ERR1022378.contigs.RAST.CDS.1723, ERR1022378.contigs.RAST.CDS.2915, ERR1022378.contigs.RAST.CDS.3175, ERR1022378.contigs.RAST.CDS.3184, ERR1022378.contigs.RAST.CDS.2772, ERR1022378.contigs.RAST.CDS.1074, ERR1022378.contigs.RAST.CDS.3174, ERR1022378.contigs.RAST.CDS.3736, ERR1022378.contigs.RAST.CDS.2462, ERR1022378.contigs.RAST.CDS.1990, ERR1022378.contigs.RAST.CDS.827, ERR1022378.contigs.RAST.CDS.3189, ERR1022378.contigs.RAST.CDS.2642, ERR1022378.contigs.RAST.CDS.881, ERR1022378.contigs.RAST.CDS.2932, ERR1022378.contigs.RAST.CDS.2615, ERR1022378.contigs.RAST.CDS.1010, ERR1022378.contigs.RAST.CDS.2616, ERR1022378.contigs.RAST.CDS.1964, ERR1022378.contigs.RAST.CDS.3204, ERR1022378.contigs.RAST.CDS.1974